filtered-Reactions.tbl (DriesClose/Validation-PaRMMoSaHN): type I lipoteichoic acid biosynthesis (S. aureus)
Organism: an organism or community that the file does not name
15 reactions and 4 genes.

1. UTP:alpha-D-glucose-1-phosphate uridylyltransferase (rxn00213_c0), EC 2.7.7.64, 2.7.7.9
   UTP + Glucose-1-phosphate ⇌ PPi + UDP-glucose  (cytosol)
   Genes: HFBJIN_06170 or HFBJIN_08905 or HFBJIN_23445
   MetaNetX MNXR100022

2. ATP:1,2-diacylglycerol 3-phosphotransferase (rxn06139_c0), EC 2.7.1.107
   ATP + 1,2-Diacyl-sn-glycerol ⇌ ADP + 1,2-diacyl-sn-glycerol 3-phosphate  (cytosol)
   Genes: HFBJIN_03130
   KEGG R02240; MetaNetX MNXR107399

3. diacylglycerol kinase (n-C12:0) (rxn08294_c0), EC 2.7.1.107
   ATP + 1,2-Diacyl-sn-glycerol didodecanoyl → ADP + 1,2-didodecanoyl-sn-glycerol 3-phosphate  (cytosol)
   Genes: HFBJIN_03130

4. diacylglycerol kinase (n-C14:0) (rxn08295_c0), EC 2.7.1.107
   ATP + 1,2-Diacyl-sn-glycerol ditetradecanoyl → ADP + 1,2-ditetradecanoyl-sn-glycerol 3-phosphate  (cytosol)
   Genes: HFBJIN_03130

5. diacylglycerol kinase (n-C14:1) (rxn08296_c0), EC 2.7.1.107
   ATP + 1,2-Diacyl-sn-glycerol ditetradec-7-enoyl → ADP + 1,2-ditetradec-7-enoyl-sn-glycerol 3-phosphate  (cytosol)
   Genes: HFBJIN_03130

6. diacylglycerol kinase (n-C16:0) (rxn08297_c0), EC 2.7.1.107
   ATP + 1,2-Diacyl-sn-glycerol dihexadecanoyl → ADP + 1,2-dihexadecanoyl-sn-glycerol 3-phosphate  (cytosol)
   Genes: HFBJIN_03130

7. diacylglycerol kinase (n-C16:1) (rxn08298_c0), EC 2.7.1.107
   ATP + 1,2-Diacyl-sn-glycerol dihexadec-9-enoyl → ADP + 1,2-dihexadec-9-enoyl-sn-glycerol 3-phosphate  (cytosol)
   Genes: HFBJIN_03130

8. diacylglycerol kinase (n-C18:0) (rxn08299_c0), EC 2.7.1.107
   ATP + 1,2-Diacyl-sn-glycerol dioctadecanoyl → ADP + 1,2-dioctadecanoyl-sn-glycerol 3-phosphate  (cytosol)
   Genes: HFBJIN_03130

9. diacylglycerol kinase (n-C18:1) (rxn08300_c0), EC 2.7.1.107
   ATP + 1,2-Diacyl-sn-glycerol dioctadec-11-enoyl → ADP + 1,2-dioctadec-11-enoyl-sn-glycerol 3-phosphate  (cytosol)
   Genes: HFBJIN_03130

10. isoheptadecanoyl-Diacylglycerol kinase (rxn10253_c0), EC 2.7.1.107
   ATP + 1,2-Diisoheptadecanoyl-sn-glycerol → ADP + 1,2-diisoheptadecanoyl-sn-glycerol 3-phosphate  (cytosol)
   Genes: HFBJIN_03130

11. anteisoheptadecanoyl-Diacylglycerol kinase (rxn10254_c0), EC 2.7.1.107
   ATP + 1,2-Dianteisoheptadecanoyl-sn-glycerol → ADP + 1,2-dianteisoheptadecanoyl-sn-glycerol 3-phosphate  (cytosol)
   Genes: HFBJIN_03130

12. isotetradecanoyl-Diacylglycerol kinase (rxn10255_c0), EC 2.7.1.107
   ATP + 1,2-Diisotetradecanoyl-sn-glycerol → ADP + 1,2-diisotetradecanoyl-sn-glycerol 3-phosphate  (cytosol)
   Genes: HFBJIN_03130

13. isopentadecanoyl-Diacylglycerol kinase (rxn10256_c0), EC 2.7.1.107
   ATP + 1,2-Diisopentadecanoyl-sn-glycerol → ADP + 1,2-diisopentadecanoyl-sn-glycerol 3-phosphate  (cytosol)
   Genes: HFBJIN_03130

14. anteisopentadecanoyl-Diacylglycerol kinase (rxn10257_c0), EC 2.7.1.107
   ATP + 1,2-Dianteisopentadecanoyl-sn-glycerol → ADP + 1,2-dianteisopentadecanoyl-sn-glycerol 3-phosphate  (cytosol)
   Genes: HFBJIN_03130

15. isohexadecanoyl-Diacylglycerol kinase (rxn10258_c0), EC 2.7.1.107
   ATP + 1,2-Diisohexadecanoyl-sn-glycerol → ADP + 1,2-diisohexadecanoyl-sn-glycerol 3-phosphate  (cytosol)
   Genes: HFBJIN_03130